Cardiolipin Biosynthesis CL(i-15:0/i-16:0/i-16:0/i-21:0) (PW545751)

Organism: Mus musculus
Category: Metabolic
Propagated by homology from PW466007

Reactions among these elements
1. Dihydroxyacetone phosphate + NADH => Glycerol 3-phosphate + NAD; enzyme: Glycerol-3-phosphate dehydrogenase [NAD(+)], cytoplasmic (Gpd1)
2. Isopentadecanoyl-CoA + Glycerol 3-phosphate => Coenzyme A + LysoPA(i-15:0/0:0); enzyme: Glycerol-3-phosphate acyltransferase

Proteins
Glycerol-3-phosphate dehydrogenase [NAD(+)], cytoplasmic (Gpd1, P13707); Glycerol-3-phosphate dehydrogenase [NAD(+)], cytoplasmic (Gpd1, Q5DTS5); 1-Acyl-sn-glycerol-3-phosphate acyltransferase epsilon (Agpat5, Q9D1E8); 1-acyl-sn-glycerol-3-phosphate acyltransferase epsilon (Agpat5, Q8CGN6); Phosphatidate cytidylyltransferase 2 (Cds2, Q99L43); Phosphatidate cytidylyltransferase 2 (Cds2, Q6NSU1); CDP-diacylglycerol--glycerol-3-phosphate 3-phosphatidyltransferase, mitochondrial (Pgs1, Q8BHF7); CDP-diacylglycerol--glycerol-3-phosphate 3-phosphatidyltransferase, mitochondrial (Pgs1, Q8R4R7); Phosphatidylglycerophosphatase and protein-tyrosine phosphatase 1 (Ptpmt1, Q66GT5); Phosphatidylglycerophosphatase and protein-tyrosine phosphatase 1 (Ptpmt1, Q9D622); Glycerol-3-phosphate acyltransferase; Cardiolipin synthase

Genes in the diagram
Gpam, Crls1

Metabolites
CDP-DG(i-15:0/i-16:0); CDP-DG(i-16:0/i-21:0); Coenzyme A; Cytidine monophosphate; Cytidine triphosphate; Dihydroxyacetone phosphate; Glycerol 3-phosphate; Hydrogen Ion; Isohexadecanoyl-CoA; Isopentadecanoyl-CoA; LysoPA(i-15:0/0:0); NAD; NADH; PG(16:0/16:0); Phosphate; Pyrophosphate; Water

Summary
Cardiolipin (CL) is an important component of the inner mitochondrial membrane where it constitutes about 20% of the total lipid composition. It is essential for the optimal function of numerous enzymes that are involved in mitochondrial energy metabolism (Wikipedia). Cardiolipin biosynthesis occurs mainly in the mitochondria, but there also exists an alternative synthesis route for CDP-diacylglycerol that takes place in the endoplasmic reticulum. This second route may supplement this pathway. All membrane-localized enzymes are coloured dark green in the image. First, dihydroxyacetone phosphate (or glycerone phosphate) from glycolysis is used by the cytosolic enzyme glycerol-3-phosphate dehydrogenase [NAD(+)] to synthesize sn-glycerol 3-phosphate. Second, the mitochondrial outer membrane enzyme glycerol-3-phosphate acyltransferase esterifies an acyl-group to the sn-1 position of sn-glycerol 3-phosphate to form 1-acyl-sn-glycerol 3-phosphate (lysophosphatidic acid or LPA). Third, the enzyme 1-acyl-sn-glycerol-3-phosphate acyltransferase converts LPA into phosphatidic acid (PA or 1,2-diacyl-sn-glycerol 3-phosphate) by esterifying an acyl-group to the sn-2 position of the glycerol backbone. PA is then transferred to the inner mitochondrial membrane to continue cardiolipin synthesis. Fourth, magnesium-dependent phosphatidate cytidylyltransferase catalyzes the conversion of PA into CDP-diacylglycerol. Fifth, CDP-diacylglycerol--glycerol-3-phosphate 3-phosphatidyltransferase synthesizes phosphatidylglycerophosphate (PGP). Sixth, phosphatidylglycerophosphatase and protein-tyrosine phosphatase dephosphorylates PGP to form phosphatidylglycerol (PG). Last, cardiolipin synthase catalyzes the synthesis of cardiolipin by transferring a phosphatidyl group from a second CDP-diacylglycerol to PG. It requires a divalent metal cation cofactor.